Lactobacillus plantarum strain SRCM102022 (Tjmoutinho/Lactobacillus): Primary bile acid biosynthesis
Organism: Lactiplantibacillus plantarum
6 reactions and 5 genes.
The model file names no subsystems; reactions are grouped by the subsystem or pathway that their identifiers have in BiGG, VMH, KEGG or MetaCyc, so a group may be only a fragment of its pathway.

reaction | equation | compartment | EC | gene rule | PMID
rxn02796_c: chenodeoxycholoyltaurine amidohydrolase | H2O + Taurochenodeoxycholate <=> Taurine + Chenodiol | cytosol | 3.5.1.24, 3.5.1.74 | 1590_._481_._peg_._1697 | -
rxn02015_c: Taurocholate amidohydrolase | H2O + Taurocholate <=> Taurine + Cholate | cytosol | 3.5.1.24 | 1590_._481_._peg_._1697 | -
rxn04068_c: Glycocholate amidohydrolase | H2O + Glycocholate <=> Glycine + Cholate | cytosol | 3.5.1.24 | 1590_._481_._peg_._1697 | -
rxn02795_c: Glycochenodeoxycholate amidohydrolase | H2O + Glycochenodeoxycholate <=> Glycine + Chenodiol | cytosol | 3.5.1.24 | 1590_._481_._peg_._1697 | -
rxn02639_c: 3alpha,7alpha,12alpha-trihydroxy-5beta-cholanoyl-CoA:propanoyl-CoA C-acyltransferase | Propionyl-CoA + Choloyl-CoA <=> CoA + 3alpha,7alpha,12alpha-Trihydroxy-5beta-24-oxocholestanoyl-CoA | cytosol | 2.3.1.176 | 1590_._481_._peg_._1650 or 1590_._481_._peg_._2375 or 1590_._481_._peg_._2465 or 1590_._481_._peg_._351 | -
rxn14138_c: Propanoyl-CoA:acetyl-CoA C-acyltransferase | Propionyl-CoA + Chenodeoxycholoyl-CoA <=> CoA + 3alpha,7alpha-Dihydroxy-5beta-24-oxocholestanoyl-CoA | cytosol | 2.3.1.176 | 1590_._481_._peg_._1650 or 1590_._481_._peg_._2375 or 1590_._481_._peg_._2465 or 1590_._481_._peg_._351 | -

Genes: 1590_._481_._peg_._1697, 1590_._481_._peg_._1650, 1590_._481_._peg_._2375, 1590_._481_._peg_._2465, 1590_._481_._peg_._351